UMP biosynthesis II in an organism or community that the file does not name
Subsystem of Rectum.out.p_ctg.gfa.seq.fa.len.linear.fa.bin.313 (ParkinsonLab/ChickenGIT_modeling), a genome-scale metabolic model of an organism or community that the file does not name. It holds 11 reactions and 4 genes.

1. hydrogen-carbonate:L-glutamine amido-ligase (ADP-forming, carbamate-phosphorylating) (rxn00414_c0), EC 6.3.5.5, 2.7.2.9
   H2O + 2 ATP + L-Glutamine + H2CO3 → 2 ADP + Phosphate + 2 H+ + Carbamoylphosphate + L-Glutamate  (cytosol)

2. Carbamoyl-phosphate:L-aspartate carbamoyltransferase (rxn01018_c0), EC 2.1.3.2
   Carbamoylphosphate + L-Aspartate ⇌ Phosphate + H+ + N-Carbamoyl-L-aspartate  (cytosol)

3. (S)-Dihydroorotate amidohydrolase (rxn01465_c0), EC 3.5.2.3
   H2O + S-Dihydroorotate ⇌ H+ + N-Carbamoyl-L-aspartate  (cytosol)
   Genes: Rectum_out_p_ctg_gfa_seq_fa_len_linear_f_380757_379501

4. rxn07456 (rxn07456_c0), EC 6.3.5.5, 2.7.2.9
   2 ATP + NH3 + H2CO3 → 2 ADP + Phosphate + 2 H+ + Carbamoylphosphate  (cytosol)

5. (S)-dihydroorotate:quinone oxidoreductase (rxn08335_c0), EC 1.3.98.1, 1.3.3.1
   S-Dihydroorotate + Ubiquinone-8 → Orotate + Ubiquinol-8  (cytosol)
   Genes: Rectum_out_p_ctg_gfa_seq_fa_len_linear_f_1213903_1214811

6. Orotidine-5'-phosphate:diphosphate phospho-alpha-D-ribosyl-transferase (rxn01362_c0), EC 2.4.2.10
   PRPP + Orotate → H+ + PPi + Orotidylic acid  (cytosol)
   Genes: Rectum_out_p_ctg_gfa_seq_fa_len_linear_f_1215525_1216157

7. orotidine-5'-phosphate carboxy-lyase (UMP-forming) (rxn00710_c0), EC 4.1.1.23
   H+ + Orotidylic acid → CO2 + UMP  (cytosol)
   Genes: Rectum_out_p_ctg_gfa_seq_fa_len_linear_f_1214813_1215514

8. dihydroorotic acid (menaquinone-8) (rxn08336_c0), EC 1.3.98.1, 1.3.3.1
   S-Dihydroorotate + Menaquinone 8 → Orotate + Menaquinol 8  (cytosol)
   Genes: Rectum_out_p_ctg_gfa_seq_fa_len_linear_f_1213903_1214811

9. 5-fluorouridine monophosphate:diphosphate phospho-alpha-D-ribosyl-transferase (rxn11759_c0), EC 2.4.2.10
   PRPP + 5-FU → PPi + 5-Fluorouridine monophosphate  (cytosol)
   Genes: Rectum_out_p_ctg_gfa_seq_fa_len_linear_f_1215525_1216157

10. Fumarate dependent DHORD (rxn13251_c0), EC 1.3.98.1, 1.3.3.1
   Fumarate + S-Dihydroorotate → Orotate + Succinate  (cytosol)
   Genes: Rectum_out_p_ctg_gfa_seq_fa_len_linear_f_1213903_1214811

11. Dihydroorotate dehydrogenase (rxn27812_c0), EC 1.3.98.1, 1.3.3.1
   O2 + S-Dihydroorotate → H2O2 + Orotate  (cytosol)
   Genes: Rectum_out_p_ctg_gfa_seq_fa_len_linear_f_1213903_1214811

Genes: Rectum_out_p_ctg_gfa_seq_fa_len_linear_f_1214813_1215514, Rectum_out_p_ctg_gfa_seq_fa_len_linear_f_1215525_1216157, Rectum_out_p_ctg_gfa_seq_fa_len_linear_f_380757_379501, Rectum_out_p_ctg_gfa_seq_fa_len_linear_f_1213903_1214811